blankName (saracardoso/Metabolic_Models): Transport reactions (part 18 of 21)
Organism: Homo sapiens
4034 reactions and 586 genes.

3325. Transport of 3-Hydroxy-Adipate, Peroxisomal (MAR11531)
   3-Hydroxy-Adipate [peroxisome] → 3-Hydroxy-Adipate [cytosol]
   Evidence: PMID 2739576

3326. Transport of 3-Hydroxy-Adipate, Extracellular (MAR11532)
   3-Hydroxy-Adipate [cytosol] → 3-Hydroxy-Adipate [extracellular]
   Evidence: PMID 2739576

3327. Transportof 3-Hydroxy-Sebacic Acid, Peroxisomal (MAR11536)
   3-Hydroxy-Sebacic Acid [peroxisome] → 3-Hydroxy-Sebacic Acid [cytosol]
   Evidence: PMID 8295400, 14708889, 1444166

3328. Transport of 3-Hydroxy-Sebacic Acid, Extracellular (MAR11537), EC 2.3.1.1
   3-Hydroxy-Sebacic Acid [cytosol] → 3-Hydroxy-Sebacic Acid [extracellular]
   Evidence: PMID 8295400, 14708889, 1444166

3329. Transport of 3-Hydoxy-Suberic Acid, Peroxisomal (MAR11541)
   3-Hydoxy-Suberic Acid [peroxisome] → 3-Hydoxy-Suberic Acid [cytosol]
   Evidence: PMID 2001377

3330. Transport of 3-Hydoxy-Suberic Acid, Extracellular (MAR11542)
   3-Hydoxy-Suberic Acid [cytosol] → 3-Hydoxy-Suberic Acid [extracellular]
   Evidence: PMID 2001377

3331. Transport of 5-Hydroxy-Hexanoate, Extracellular (MAR11546), EC 2.6.1.2
   5-Hydroxyhexanoic Acid [cytosol] → 5-Hydroxyhexanoic Acid [extracellular]
   Evidence: PMID 8371066

3332. Transport of 7-Hydroxy-Octanoate, Extracellular (MAR11549)
   7-Hydroxy-Octanoate [cytosol] → 7-Hydroxy-Octanoate [extracellular]
   Evidence: PMID 8799296, 2094705

3333. Transport of Ethylmalonic Acid (MAR11553)
   Ethylmalonic Acid [cytosol] → Ethylmalonic Acid [extracellular]
   Evidence: PMID 500826, 8283379, 22133302, 8725270

3334. Transport of Hexanoyl-Glycine (MAR11556)
   Hexanoyl-Glycine [cytosol] → Hexanoyl-Glycine [extracellular]
   Evidence: PMID 500826, 8283379, 22133302, 8725270

3335. Transport of Methyl-Succinate (MAR11560)
   Methyl-Succinate [cytosol] → Methyl-Succinate [extracellular]
   Evidence: PMID 8799296, 2094705

3336. Transport of Suberyl-Glycine (MAR11563)
   Suberyl-Glycine [cytosol] → Suberyl-Glycine [extracellular]
   Evidence: PMID 2775902, 947635

3337. Transport of 4-Hydroxy-Butyrate, Mitochondrial (MAR11566)
   4-Hydroxy-Butyrate [mitochondria] → 4-Hydroxy-Butyrate [cytosol]
   Evidence: PMID 9553943, 3126356

3338. Transport of 4-Hydroxy-Butyrate, Extracellular (MAR11567)
   4-Hydroxy-Butyrate [cytosol] → 4-Hydroxy-Butyrate [extracellular]
   Evidence: PMID 9553943, 3126356

3339. 1-Alkyl 2-Acylglycerol 3-Phosphocholine Transport (MAR11572), EC 3.6.3.44, 3.6.3.1
   1-alkyl-2-lysoglycerol-3-phosphocholine [cytosol] + ATP [cytosol] + H2O [cytosol] → 1-alkyl-2-lysoglycerol-3-phosphocholine [extracellular] + ADP [cytosol] + H+ [cytosol] + Pi [cytosol]
   Genes: ABCB4 or ATP8B1 or ATP8B2 or ABCA1 or ATP10A
   Evidence: PMID 9070263, 11355874, 25947375

3340. Transport of 1-Alkyl 2-Acteylglycerol 3-Phosphocholine (MAR11582), EC 3.6.3.44, 3.6.3.1
   2-acetyl-1-alkyl-sn-glycero-3-phosphocholine [cytosol] + ATP [cytosol] + H2O [cytosol] → 2-acetyl-1-alkyl-sn-glycero-3-phosphocholine [extracellular] + ADP [cytosol] + H+ [cytosol] + Pi [cytosol]
   Genes: ABCB4 or ATP8B1 or ATP8B2 or ABCA1 or ATP10A
   Evidence: PMID 9070263, 11355874, 25947375

3341. Transport of Sphingomyeline (MAR11629)
   SM pool [cytosol] → SM pool [extracellular]

3342. Extracellular Transport of Digalactosylceramidesulfate, Active Transport (MAR11648), EC 3.6.3.44
   ATP [cytosol] + digalactosylceramidesulfate [cytosol] + H2O [cytosol] → ADP [cytosol] + digalactosylceramidesulfate [extracellular] + H+ [cytosol] + Pi [cytosol]
   Genes: ABCB1 or ABCC1

3343. Extracellular Transport of Sphingomyeline, Active Transport (MAR11695), EC 3.6.3.44
   ATP [cytosol] + H2O [cytosol] + SM pool [cytosol] → ADP [cytosol] + H+ [cytosol] + Pi [cytosol] + SM pool [extracellular]
   Genes: ABCB1 or ABCC1

3344. Transport of 2-Hydroxy-Glutarate, Extracellular (MAR11733)
   2-Hydroxy-Glutarate [cytosol] → 2-Hydroxy-Glutarate [extracellular]
   Evidence: PMID 16573641

3345. Transport of Glutarate, Extracellular (MAR11735)
   Glutarate [cytosol] → Glutarate [extracellular]

3346. Transport of 7Z, 10Z-Hexadecadienoic Acid into Cytosol (MAR11737)
   7Z,10Z-Hexadecadienoic Acid [mitochondria] + H+ [inner mitochondria] → H+ [mitochondria] + 7Z,10Z-Hexadecadienoic Acid [cytosol]
   Genes: UCP1
   Evidence: PMID 20388489, 18628202, 11446442, 10428973

3347. Transport of 7Z, 10Z-Hexadecadienoic Acid into Extracellular Space (MAR11738)
   ATP [cytosol] + H2O [cytosol] + 7Z,10Z-Hexadecadienoic Acid [cytosol] → ADP [cytosol] + H+ [cytosol] + Pi [cytosol] + 7Z,10Z-Hexadecadienoic Acid [extracellular]
   Evidence: PMID 24653705, 9831619, 5555776, 23104810

3348. Transport of 7, 10, 13-Hexadecatrienoic Acid into Cytosol (MAR11741)
   (Z,Z,Z)-7,10,13-Hexadecatrienoic Acid [mitochondria] + H+ [inner mitochondria] → H+ [mitochondria] + (Z,Z,Z)-7,10,13-Hexadecatrienoic Acid [cytosol]
   Genes: UCP1
   Evidence: PMID 20388489, 18628202, 11446442, 10428973

3349. Transport of 7, 10, 13-Hexadecatrienoic Acid into Extracellular Space (MAR11742)
   ATP [cytosol] + H2O [cytosol] + (Z,Z,Z)-7,10,13-Hexadecatrienoic Acid [cytosol] → ADP [cytosol] + H+ [cytosol] + Pi [cytosol] + (Z,Z,Z)-7,10,13-Hexadecatrienoic Acid [extracellular]
   Evidence: PMID 24653705, 9831619, 5555776, 23104810

3350. Transport of Trans-Delta-2-Heptadecanoic Acid, Mitochondrial (MAR11746)
   Trans-Delta-2-Heptadecanoic Acid [mitochondria] + H+ [inner mitochondria] → H+ [mitochondria] + Trans-Delta-2-Heptadecanoic Acid [cytosol]
   Genes: UCP1
   Evidence: PMID 20388489, 18628202, 11446442, 10428973

3351. Transport of Trans-Delta-2-Heptadecanoic Acid, Extracellular (MAR11747)
   ATP [cytosol] + H2O [cytosol] + Trans-Delta-2-Heptadecanoic Acid [cytosol] → ADP [cytosol] + H+ [cytosol] + Pi [cytosol] + Trans-Delta-2-Heptadecanoic Acid [extracellular]
   Evidence: PMID 24653705, 9831619, 5555776, 23104810

3352. Transport of Trans, Cis, Cis-2, 11, 14-Eicosatrienoic Acid (MAR11750)
   ATP [cytosol] + H2O [cytosol] + Trans,Cis,Cis-2,11,14-Eicosatrienoic Acid [cytosol] → ADP [cytosol] + H+ [cytosol] + Pi [cytosol] + Trans,Cis,Cis-2,11,14-Eicosatrienoic Acid [extracellular]

3353. Transport of 5, 8, 11, 14, 17-Eicosapentenoic Acid, Mitochondrial (MAR11753)
   5,8,11,14,17-Eicosapentenoic Acid [mitochondria] + H+ [inner mitochondria] → H+ [mitochondria] + 5,8,11,14,17-Eicosapentenoic Acid [cytosol]
   Genes: UCP1
   Evidence: PMID 20388489, 18628202, 11446442, 10428973

3354. Transport of 5, 8, 11, 14, 17-Eicosapentenoic Acid, Extracellular Space (MAR11754)
   ATP [cytosol] + H2O [cytosol] + 5,8,11,14,17-Eicosapentenoic Acid [cytosol] → ADP [cytosol] + H+ [cytosol] + Pi [cytosol] + 5,8,11,14,17-Eicosapentenoic Acid [extracellular]
   Evidence: PMID 24653705, 9831619, 5555776, 23104810

3355. Transport of Androst-4-Ene-3, 17-Dione, Extracellular (MAR11757)
   4-androstene-3,17-dione [cytosol] + ATP [cytosol] + H2O [cytosol] → ADP [cytosol] + H+ [cytosol] + Pi [cytosol] + 4-androstene-3,17-dione [extracellular]
   Genes: ABCB1
   Evidence: PMID 15290871

3356. Transport of 5Alpha-Androstane-3Alpha, 17Beta-Diol, Extracellular (MAR11761)
   5alpha-androstane-3alpha,17beta-diol [cytosol] + ATP [cytosol] + H2O [cytosol] → ADP [cytosol] + H+ [cytosol] + Pi [cytosol] + 5alpha-androstane-3alpha,17beta-diol [extracellular]
   Genes: ABCB1
   Evidence: PMID 15290871

3357. Transport of 2-Hydroxyestradiol-17Beta, Extracellular (MAR11762)
   2-hydroxyestradiol-17beta [cytosol] + ATP [cytosol] + H2O [cytosol] → ADP [cytosol] + H+ [cytosol] + Pi [cytosol] + 2-hydroxyestradiol-17beta [extracellular]
   Genes: ABCB1
   Evidence: PMID 15290871

3358. Transport of 2-Methoxyestrone, Extracellular (MAR11763)
   2-methoxyestrone [cytosol] + ATP [cytosol] + H2O [cytosol] → ADP [cytosol] + H+ [cytosol] + Pi [cytosol] + 2-methoxyestrone [extracellular]
   Genes: ABCB1
   Evidence: PMID 15290871

3359. Transport of 2-Methoxyestradiol-17Beta, Extracellular (MAR11764)
   2-methoxyestradiol-17beta [cytosol] + ATP [cytosol] + H2O [cytosol] → ADP [cytosol] + H+ [cytosol] + Pi [cytosol] + 2-methoxyestradiol-17beta [extracellular]
   Genes: ABCB1
   Evidence: PMID 15290871

3360. Transport of 21-Hydroxyallopregnanolone, Extracellular (MAR11765)
   21-hydroxyallopregnanolone [cytosol] + ATP [cytosol] + H2O [cytosol] → ADP [cytosol] + H+ [cytosol] + Pi [cytosol] + 21-hydroxyallopregnanolone [extracellular]
   Genes: ABCB1
   Evidence: PMID 15290871

3361. Transport of 11-Deoxycortisol, Extracellular (MAR11766)
   11-deoxycortisol [cytosol] + ATP [cytosol] + H2O [cytosol] → ADP [cytosol] + H+ [cytosol] + Pi [cytosol] + 11-deoxycortisol [extracellular]
   Genes: ABCB1
   Evidence: PMID 15290871

3362. Transport of 11-Deoxycorticosterone, Extracellular (MAR11767)
   11-deoxycorticosterone [cytosol] + ATP [cytosol] + H2O [cytosol] → ADP [cytosol] + H+ [cytosol] + Pi [cytosol] + 11-deoxycorticosterone [extracellular]
   Genes: ABCB1
   Evidence: PMID 15290871

3363. Transport of Pregnenolone, Extracellular (MAR11768)
   ATP [cytosol] + H2O [cytosol] + pregnenolone [cytosol] → ADP [cytosol] + H+ [cytosol] + Pi [cytosol] + pregnenolone [extracellular]
   Genes: ABCB1
   Evidence: PMID 15290871

3364. Transport of Allopregnanolone, Extracellular (MAR11769)
   allopregnanolone [cytosol] + ATP [cytosol] + H2O [cytosol] → ADP [cytosol] + H+ [cytosol] + Pi [cytosol] + allopregnanolone [extracellular]
   Genes: ABCB1
   Evidence: PMID 15290871

3365. Transport of 17Alpha-Hydroxyprogesterone, Extracellular (MAR11770)
   17alpha-hydroxyprogesterone [cytosol] + ATP [cytosol] + H2O [cytosol] → ADP [cytosol] + H+ [cytosol] + Pi [cytosol] + 17alpha-hydroxyprogesterone [extracellular]
   Genes: ABCB1
   Evidence: PMID 15290871

3366. Transport of 17Alpha-Hydroxypregnenolone, Extracellular (MAR11771)
   17alpha-hydroxypregnenolone [cytosol] + ATP [cytosol] + H2O [cytosol] → ADP [cytosol] + H+ [cytosol] + Pi [cytosol] + 17alpha-hydroxypregnenolone [extracellular]
   Genes: ABCB1
   Evidence: PMID 15290871

3367. Transport of 5Alpha-Pregnane-3, 20-Dione, Extracellular (MAR11772)
   5alpha-pregnane-3,20-dione [cytosol] + ATP [cytosol] + H2O [cytosol] → ADP [cytosol] + H+ [cytosol] + Pi [cytosol] + 5alpha-pregnane-3,20-dione [extracellular]
   Genes: ABCB1
   Evidence: PMID 15290871

3368. Transport of Pregnenolone Sulfate, Extracellular (MAR11773)
   ATP [cytosol] + H2O [cytosol] + pregnenolone sulfate [cytosol] → ADP [cytosol] + H+ [cytosol] + Pi [cytosol] + pregnenolone sulfate [extracellular]
   Genes: ABCB1
   Evidence: PMID 15290871

3369. Transport of 17Alpha-Hydroxypregnenolone Sulfate, Extracellular (MAR11774)
   17alpha-hydroxypregnenolone sulfate [cytosol] + ATP [cytosol] + H2O [cytosol] → ADP [cytosol] + H+ [cytosol] + Pi [cytosol] + 17alpha-hydroxypregnenolone sulfate [extracellular]
   Genes: ABCB1
   Evidence: PMID 15290871

3370. Transport (ATP-Dependent) into Extracellular Space (MAR11778), EC 3.6.3.44
   4-hydroxy-2-nonenal [cytosol] + ATP [cytosol] + H2O [cytosol] → ADP [cytosol] + H+ [cytosol] + Pi [cytosol] + 4-hydroxy-2-nonenal [extracellular]
   Genes: ABCC1
   Evidence: PMID 17121932

3371. Transport by Glut-5 Transporter into Extracellular Space (MAR11779)
   D-glucarate [extracellular] ⇌ D-glucarate [cytosol]
   Genes: SLC2A5
   Evidence: PMID 23084044
   Rhea 28477, 28474

3372. 2-Hydroxyphenylacetate Proton Symport, Cytosol (MAR11780), EC 3.6.3.44
   2-hydroxyphenylacetate [cytosol] + H+ [cytosol] ⇌ H+ [extracellular] + 2-hydroxyphenylacetate [extracellular]
   Genes: SLC16A1
   Evidence: PMID 15686408

3373. N (8)-Acetylspermidinium Transport, Cytosol (MAR11781)
   N8-acetylspermidine [cytosol] ⇌ N8-acetylspermidine [extracellular]
   Genes: SLC22A1
   Evidence: PMID 23851697

3374. Facilitated Diffusion Through Uniport Oct1 into Extracellular Space (MAR11782), EC 3.6.3.44
   N-methylhistamine [cytosol] ⇌ N-methylhistamine [extracellular]
   Genes: SLC22A3
   Evidence: PMID 12883891, 16648665

3375. Facilitated Diffusion Through Uniport Oct2 into Extracellular Space (MAR11783)
   N-methylsalsolinol [cytosol] ⇌ N-methylsalsolinol [extracellular]
   Genes: SLC22A2
   Evidence: PMID 17460754

3376. Transport by Pmat Transporter into Extracellular Space (MAR11790), EC 3.6.3.44
   H+ [cytosol] + N-methylsalsolinol [cytosol] ⇌ H+ [extracellular] + N-methylsalsolinol [extracellular]
   Genes: SLC29A4
   Evidence: PMID 26376205

3377. Facilitated Diffusion Through Uniport Oct2 into Extracellular Space (MAR11784), EC 3.6.3.44
   salsolinol [cytosol] ⇌ salsolinol [extracellular]
   Genes: SLC22A2
   Evidence: PMID 17460754

3378. Transport by Monocarboxylate Transporter-2 into Extracellular Space (MAR11785)
   H+ [extracellular] + 2-oxobutyrate [extracellular] ⇌ 2-oxobutyrate [cytosol] + H+ [cytosol]
   Genes: SLC16A7
   Evidence: PMID 9786900, 17502341

3379. MAR05348
   2-oxobutyrate [cytosol] + H+ [cytosol] → 2-oxobutyrate [mitochondria] + H+ [mitochondria]
   Genes: SLC16A8 or SLC16A6 or SLC16A7 or SLC16A3 or SLC16A1 or SLC16A4 or SLC16A5
   Evidence: PMID 12107270, 12739169, 12829793, 17245649, 18375207, 8476015, 8557697, 9786900
   MetaNetX MNXR94813

3380. MAR05349
   2-oxobutyrate [mitochondria] + H+ [inner mitochondria] → 2-oxobutyrate [cytosol] + H+ [mitochondria]
   Genes: SLC16A8 or SLC16A6 or SLC16A7 or SLC16A3 or SLC16A1 or SLC16A4 or SLC16A5
   Evidence: PMID 17603022, 6240978, 7876265
   MetaNetX MNXR105472

3381. Transport by ABCg2 into Extracellular Space (MAR11786), EC 3.6.3.44
   ATP [cytosol] + H2O [cytosol] + protoporphyrin [cytosol] → ADP [cytosol] + H+ [cytosol] + Pi [cytosol] + protoporphyrin [extracellular]
   Genes: ABCG2
   Evidence: PMID 20705604

3382. Tyraminium Proton Symport, Cytosol (MAR11788), EC 3.6.3.44
   H+ [cytosol] + tyramine [cytosol] ⇌ H+ [extracellular] + tyramine [extracellular]
   Genes: SLC29A4
   Evidence: PMID 16099839

3383. Tyraminium Transport, Cytosol (MAR11806), EC 3.6.3.44
   tyramine [cytosol] ⇌ tyramine [extracellular]
   Genes: SLC22A2 or SLC22A3 or SLC22A1
   Evidence: PMID 16722235

3384. Tryptaminium Transport, Cytosol (MAR11789)
   H+ [cytosol] + tryptamine [cytosol] ⇌ H+ [extracellular] + tryptamine [extracellular]
   Genes: SLC29A4
   Evidence: PMID 16099839, 22396231

3385. Transport in via Sodium Symport into Extracellular Space (MAR11791)
   Na+ [extracellular] + selenomethionine [extracellular] → Na+ [cytosol] + selenomethionine [cytosol]
   Genes: (CLTRN and SLC6A19) or (ACE2 and SLC6A19) or SLC38A1 or SLC38A2 or SLC22A5 or SLC6A14
   Evidence: PMID 2723818

3386. Assumed Passive Diffusion into Extracellular Space (MAR11960)
   selenomethionine [extracellular] ⇌ selenomethionine [cytosol]

3387. Transport (ATP-Dependent) into Extracellular Space (MAR11793)
   5(S)-HEPE [cytosol] + ATP [cytosol] + H2O [cytosol] → ADP [cytosol] + H+ [cytosol] + Pi [cytosol] + 5(S)-HEPE [extracellular]
   Genes: ABCC1 or ABCC4
   Evidence: PMID 18353444, 23945567

3388. Transport (ATP-Dependent) into Extracellular Space (MAR11794), EC 3.6.3.44
   5,15-DiHETE [cytosol] + ATP [cytosol] + H2O [cytosol] → ADP [cytosol] + H+ [cytosol] + Pi [cytosol] + 5,15-DiHETE [extracellular]
   Genes: ABCC1 or ABCC4
   Evidence: PMID 18353444, 23945567

3389. Transport (ATP-Dependent) into Extracellular Space (MAR11795)
   15-deoxy-prostaglandin J2 [cytosol] + ATP [cytosol] + H2O [cytosol] → ADP [cytosol] + H+ [cytosol] + Pi [cytosol] + 15-deoxy-prostaglandin J2 [extracellular]
   Genes: ABCC1 or ABCC4
   Evidence: PMID 12835412, 18353444

3390. Transport (ATP-Dependent) into Extracellular Space (MAR11796), EC 3.6.3.44
   11-dehydro-thromboxane B2 [cytosol] + ATP [cytosol] + H2O [cytosol] → ADP [cytosol] + H+ [cytosol] + Pi [cytosol] + 11-dehydro-thromboxane B2 [extracellular]
   Genes: ABCC1 or ABCC4
   Evidence: PMID 12835412, 18353444

3391. Transport by Ent1/Ent2 into Extracellular Space (MAR11801)
   quinonoid dihydrobiopterin [extracellular] ⇌ quinonoid dihydrobiopterin [cytosol]
   Genes: SLC29A1 or SLC29A2
   Evidence: PMID 20956085

3392. Export Mediated by ATP Binding Cassette (ABC) Transporters (MAR11802), EC 3.6.3.44
   ATP [cytosol] + H2O [cytosol] + sphingosine-1-phosphate [cytosol] → ADP [cytosol] + H+ [cytosol] + Pi [cytosol] + sphingosine-1-phosphate [extracellular]
   Genes: ABCC1 or ABCA1

3393. Facilitated Diffusion Through Uniport Octs Transporters into Extracellular Space (MAR11807)
   1,3-diaminopropane [cytosol] ⇌ 1,3-diaminopropane [extracellular]
   Genes: SLC22A2 or SLC22A3 or SLC22A1
   Evidence: PMID 23458604, 21128598

3394. (3, 4-Dihydroxyphenyl)Acetate (Dopac) Transport, Cytosol (MAR11812)
   3,4-dihydroxyphenylacetate [cytosol] ⇌ 3,4-dihydroxyphenylacetate [extracellular]
   Genes: SLC22A8 or SLC22A6
   Evidence: PMID 14737013

3395. 3, 4-Dihydroxymandelate Transport, Cytosol (MAR11813)
   3,4-dihydroxymandelate [cytosol] ⇌ 3,4-dihydroxymandelate [extracellular]
   Genes: SLC22A8 or SLC22A6
   Evidence: PMID 14737013

3396. 5-Methoxytryptophol Transport, Cytosol (MAR11814)
   5-methoxytryptophol [cytosol] ⇌ 5-methoxytryptophol [extracellular]
   Genes: SLC22A8 or SLC22A6
   Evidence: PMID 14737013

3397. Transport of Isobutyrylglycine into Cytosol (MAR11816)
   isobutyrylglycine [mitochondria] → isobutyrylglycine [cytosol]
   Evidence: PMID 20836999

3398. Transport of Isobutyrylglycine into Extracellular Space (MAR11817), EC 3.1.2.2
   isobutyrylglycine [cytosol] → isobutyrylglycine [extracellular]
   Evidence: PMID 20836999

3399. Transport of N-Acetyl-L-Cysteine into Cytosol (MAR11819)
   N-acetyl-L-cysteine [mitochondria] ⇌ N-acetyl-L-cysteine [cytosol]

3400. Transport of N-Acetyl-L-Cysteine into Extracellular Space (MAR11820)
   N-acetyl-L-cysteine [cytosol] ⇌ N-acetyl-L-cysteine [extracellular]

3401. Transport of Trans-4-Coumarate, Mitochondrial (MAR11822)
   4-coumarate [mitochondria] ⇌ 4-coumarate [cytosol]

3402. Transport of 4-Hydroxybenzoate, Extracellular Space (MAR11824)
   4-hydroxybenzoate [cytosol] → 4-hydroxybenzoate [extracellular]

3403. Transport of Succinic Semialdehyde, Mitochondrial (MAR11825)
   succinate semialdehyde [mitochondria] ⇌ succinate semialdehyde [cytosol]

3404. Transport of Succinic Semialdehyde, Extracellular Space (MAR11826), EC 3.1.2.2
   succinate semialdehyde [cytosol] ⇌ succinate semialdehyde [extracellular]

3405. Transport of 15(R)-HEPE, Endoplasmatic Reticulum, Active Transport (MAR11828)
   15(R)-HEPE [endoplasmic reticulum] + ATP [endoplasmic reticulum] + H2O [endoplasmic reticulum] → 15(R)-HEPE [cytosol] + ADP [endoplasmic reticulum] + H+ [endoplasmic reticulum] + Pi [endoplasmic reticulum]
   Evidence: PMID 24653705, 9831619, 5555776, 23104810

3406. Transport of 15(R)-HEPE, Extracellular Space, Active Transport (MAR11829), EC 3.1.2.2
   15(R)-HEPE [cytosol] + ATP [cytosol] + H2O [cytosol] → ADP [cytosol] + H+ [cytosol] + Pi [cytosol] + 15(R)-HEPE [extracellular]
   Evidence: PMID 24653705, 9831619, 5555776, 23104810

3407. Transport of Succinic Semialdehyde, Mitochondrial (MAR11831)
   ecgonine-methyl ester [endoplasmic reticulum] ⇌ ecgonine-methyl ester [cytosol]

3408. Transport of Succinic Semialdehyde, Extracellular Space (MAR11832)
   ecgonine-methyl ester [cytosol] ⇌ ecgonine-methyl ester [extracellular]

3409. Transport of 12 Hydroxy Arachidonic Acid, Endoplasmatic Reticulum, Active Transport (MAR11834)
   12-hydroxy-arachidonate [endoplasmic reticulum] + ATP [endoplasmic reticulum] + H2O [endoplasmic reticulum] → ADP [endoplasmic reticulum] + H+ [endoplasmic reticulum] + Pi [endoplasmic reticulum] + 12-hydroxy-arachidonate [cytosol]
   Evidence: PMID 9831619, 5555776, 23104810

3410. Transport of 12 Hydroxy Arachidonic Acid, Extracellular Space, Active Transport (MAR11835)
   ATP [cytosol] + H2O [cytosol] + 12-hydroxy-arachidonate [cytosol] → ADP [cytosol] + H+ [cytosol] + Pi [cytosol] + 12-hydroxy-arachidonate [extracellular]
   Evidence: PMID 9831619, 5555776, 23104810

3411. Transport of 18 Hydroxy Arachidonic Acid, Endoplasmatic Reticulum, Active Transport (MAR11837)
   18-hydroxy-arachidonate [endoplasmic reticulum] + ATP [endoplasmic reticulum] + H2O [endoplasmic reticulum] → ADP [endoplasmic reticulum] + H+ [endoplasmic reticulum] + Pi [endoplasmic reticulum] + 18-hydroxy-arachidonate [cytosol]
   Evidence: PMID 9831619, 5555776, 23104810

3412. Transport of 18 Hydroxy Arachidonic Acid, Extracellular Space, Active Transport (MAR11838)
   ATP [cytosol] + H2O [cytosol] + 18-hydroxy-arachidonate [cytosol] → ADP [cytosol] + H+ [cytosol] + Pi [cytosol] + 18-hydroxy-arachidonate [extracellular]
   Evidence: PMID 9831619, 5555776, 23104810

3413. Transport of Squalene, Endoplasmatic Reticulum, within Chylomicron (MAR11840)
   squalene [endoplasmic reticulum] → squalene [cytosol]
   Evidence: PMID 10998465
   MetaNetX MNXR104530

3414. Transport of Squalene, Extracellular Space, within Chylomicron (MAR11841)
   squalene [cytosol] → squalene [extracellular]
   Evidence: PMID 10998465

3415. Transport of 5-Guanidino-2-Oxopentanoic Acid, Peroxisomal (MAR11845)
   5-guanidino-2-oxopentanoate [peroxisome] ⇌ 5-guanidino-2-oxopentanoate [cytosol]

3416. Transport of 5-Guanidino-2-Oxopentanoic Acid, Extracellular (MAR11846)
   5-guanidino-2-oxopentanoate [cytosol] ⇌ 5-guanidino-2-oxopentanoate [extracellular]

3417. Transport of 3Beta-Hydroxyandrost-5-En-17-One (MAR11849)
   ATP [cytosol] + dehydroepiandrosterone [cytosol] + H2O [cytosol] → ADP [cytosol] + H+ [cytosol] + Pi [cytosol] + dehydroepiandrosterone [extracellular]
   Evidence: PMID 15448171

3418. Transport of 16Alpha-Hydroxydehydroepiandrosterone, Endoplasmatic Reticulum (MAR11851)
   16alpha-hydroxydehydroepiandrosterone [endoplasmic reticulum] + ATP [cytosol] + H2O [cytosol] → ADP [cytosol] + H+ [cytosol] + Pi [cytosol] + 16alpha-hydroxydehydroepiandrosterone [cytosol]
   Evidence: PMID 15290871

3419. Transport of 16Alpha-Hydroxydehydroepiandrosterone, Extracellular (MAR11758)
   ATP [cytosol] + H2O [cytosol] + 16alpha-hydroxydehydroepiandrosterone [cytosol] → ADP [cytosol] + H+ [cytosol] + Pi [cytosol] + 16alpha-hydroxydehydroepiandrosterone [extracellular]
   Genes: ABCB1
   Evidence: PMID 15290871

3420. Transport of 5Alpha-Androstane-3, 17-Dione, Endoplasmatic Reticulum (MAR11854)
   5alpha-androstane-3,17-dione [endoplasmic reticulum] + ATP [cytosol] + H2O [cytosol] → 5alpha-androstane-3,17-dione [cytosol] + ADP [cytosol] + H+ [cytosol] + Pi [cytosol]
   Evidence: PMID 15290871

3421. Transport of 5Alpha-Androstane-3, 17-Dione, Extracellular (MAR11760)
   5alpha-androstane-3,17-dione [cytosol] + ATP [cytosol] + H2O [cytosol] → ADP [cytosol] + H+ [cytosol] + Pi [cytosol] + 5alpha-androstane-3,17-dione [extracellular]
   Genes: ABCB1
   Evidence: PMID 15290871

3422. Transport of Estrone, Extracellular (MAR11857)
   ATP [cytosol] + estrone [cytosol] + H2O [cytosol] → ADP [cytosol] + H+ [cytosol] + Pi [cytosol] + estrone [extracellular]
   Evidence: PMID 15290871, 11105986

3423. Transport of 2-Hydroxyestrone, Extracellular (MAR11859)
   2-hydroxyestrone [cytosol] + ATP [cytosol] + H2O [cytosol] → ADP [cytosol] + H+ [cytosol] + Pi [cytosol] + 2-hydroxyestrone [extracellular]
   Evidence: PMID 15290871, 11105986

3424. Transport of Cholesterol-Ester-Palm, Endoplasmatic Reticulum, within Lipoproteins (MAR11872)
   cholesterol-ester-palm [endoplasmic reticulum] → cholesterol-ester-palm [cytosol]
   Evidence: PMID 10998465

3425. Transport of Cholesterol-Ester-Palm, Extracellular Space, within Lipoproteins (MAR11873)
   cholesterol-ester-palm [cytosol] → cholesterol-ester-palm [extracellular]
   Evidence: PMID 10998465

3426. Transport of (24S)-24-Hydroxycholesterol, Endoplasmatic Reticulum, within Lipoproteins (MAR11877)
   24-hydroxycholesterol [endoplasmic reticulum] → 24-hydroxycholesterol [cytosol]
   Evidence: PMID 10998465

3427. Transport of (24S)-24-Hydroxycholesterol, Extracellular Space, within Lipoproteins (MAR11878)
   24-hydroxycholesterol [cytosol] → 24-hydroxycholesterol [extracellular]
   Evidence: PMID 10998465

3428. Transport of 25-Hydroxycholesterol, Endoplasmatic Reticulum, within Lipoproteins (MAR11882)
   25-hydroxycholesterol [endoplasmic reticulum] → 25-hydroxycholesterol [cytosol]
   Evidence: PMID 10998465

3429. Transport of 25-Hydroxycholesterol, Extracellular Space, within Lipoproteins (MAR11883)
   25-hydroxycholesterol [cytosol] → 25-hydroxycholesterol [extracellular]
   Evidence: PMID 10998465

3430. Transport of Desmosterol, Endoplasmatic Reticulum, within Lipoproteins (MAR11885)
   desmosterol [endoplasmic reticulum] → desmosterol [cytosol]
   Evidence: PMID 10998465

3431. Transport of Desmosterol, Extracellular Space, within Lipoproteins (MAR11886)
   desmosterol [cytosol] → desmosterol [extracellular]
   Evidence: PMID 10998465

3432. Transport of 3-Iodo-L-Tyrosine (MAR11890)
   3-iodo-L-tyrosine [cytosol] + Na+ [extracellular] ⇌ Na+ [cytosol] + 3-iodo-L-tyrosine [extracellular]

3433. Transport of 3, 5-Diiodo-L-Tyrosine (MAR11892)
   3,5-diiodo-L-tyrosine [cytosol] + Na+ [extracellular] ⇌ Na+ [cytosol] + 3,5-diiodo-L-tyrosine [extracellular]

3434. Transport of 13-Cis-Retinoate (MAR11894)
   13-cis-retinoate [cytosol] ⇌ 13-cis-retinoate [extracellular]

3435. Transport of 9-Cis-Retinoate (MAR11896)
   9-cis-retinoate [cytosol] ⇌ 9-cis-retinoate [extracellular]

3436. 2, 5-Dihydroxybenzoate Diffusion, Cytosol (MAR11900)
   2,5-dihydroxybenzoate [cytosol] ⇌ 2,5-dihydroxybenzoate [extracellular]

3437. Formyl-N-Acetyl-5-Methoxykynurenamine Diffusion, Cytosol (MAR11903)
   formyl-N-acetyl-5-methoxykynurenamine [cytosol] ⇌ formyl-N-acetyl-5-methoxykynurenamine [extracellular]

3438. Peroxynitrite Diffusion, Cytosol (MAR11905)
   peroxynitrite [cytosol] ⇌ peroxynitrite [extracellular]
   Evidence: PMID 19267456

3439. Transport of HomocysteineThiolactone (MAR11913)
   homocysteine-thiolactone [cytosol] ⇌ homocysteine-thiolactone [extracellular]
   Evidence: PMID 22406444

3440. Transport (ATP-Dependent) into Extracellular Space (MAR11915)
   ATP [cytosol] + gamma-glutamyl-cysteine [cytosol] + H2O [cytosol] → ADP [cytosol] + H+ [cytosol] + Pi [cytosol] + gamma-glutamyl-cysteine [extracellular]
   Evidence: PMID 12897433

3441. Melatonin Diffusion, Cytosol (MAR11919)
   melatonin [cytosol] → melatonin [extracellular]
   Evidence: PMID 15649735

3442. 6-Hydroxymelatonin Diffusion, Cytosol (MAR11921)
   6-hydroxymelatonin [cytosol] → 6-hydroxymelatonin [extracellular]

3443. Assumed Passive Diffusion into Extracellular Space (MAR11924)
   picolinic acid [cytosol] ⇌ picolinic acid [extracellular]

3444. Assumed Passive Diffusion into Extracellular Space (MAR11928)
   uroporphyrin I [cytosol] ⇌ uroporphyrin I [extracellular]

3445. Assumed Passive Diffusion into Extracellular Space (MAR11931)
   porphobilinogen [cytosol] ⇌ porphobilinogen [extracellular]

3446. Assumed Passive Diffusion into Extracellular Space (MAR11935)
   propane-1,2-diol [cytosol] ⇌ propane-1,2-diol [extracellular]

3447. Assumed Passive Diffusion into Extracellular Space (MAR11937)
   S-adenosylmethioninamine [cytosol] ⇌ S-adenosylmethioninamine [extracellular]
   Evidence: PMID 12031851

3448. Assumed Passive Diffusion into Extracellular Space (MAR11939)
   L-xylulose [cytosol] ⇌ L-xylulose [extracellular]

3449. Assumed Passive Diffusion into Extracellular Space (MAR11941)
   D-xylulose [cytosol] ⇌ D-xylulose [extracellular]

3450. Assumed Passive Diffusion into Extracellular Space (MAR11943)
   D-gluconic acid [cytosol] ⇌ D-gluconic acid [extracellular]

3451. Assumed Passive Diffusion into Extracellular Space (MAR11944)
   malonic-dialdehyde [cytosol] ⇌ malonic-dialdehyde [extracellular]
   Evidence: PMID 7132582

3452. Assumed Passive Diffusion into Extracellular Space (MAR11950)
   imidazole-4-acetate [extracellular] ⇌ imidazole-4-acetate [cytosol]

3453. Passive Diffusion into Extracellular Space (MAR11958)
   sphinganine [extracellular] ⇌ sphinganine [cytosol]
   Evidence: PMID 16009329, 25133174

3454. MAR08737
   sphinganine [cytosol] ⇌ sphinganine [endoplasmic reticulum]
   MetaNetX MNXR104483

3455. Assumed Passive Diffusion into Extracellular Space (MAR11963)
   2-arachidonoylglycerol [cytosol] ⇌ 2-arachidonoylglycerol [extracellular]
   Evidence: PMID 16808043, 25817877

3456. Transport (ATP-Dependent) into Extracellular Space (MAR11968)
   12,13-hydroxyoctadec-9(z)-enoate [cytosol] + ATP [cytosol] + H2O [cytosol] → ADP [cytosol] + H+ [cytosol] + Pi [cytosol] + 12,13-hydroxyoctadec-9(z)-enoate [extracellular]
   Evidence: PMID 9831619, 5555776, 23104810

3457. Transport (ATP-Dependent) into Extracellular Space (MAR11970)
   9,10-hydroxyoctadec-12(Z)-enoate [cytosol] + ATP [cytosol] + H2O [cytosol] → ADP [cytosol] + H+ [cytosol] + Pi [cytosol] + 9,10-hydroxyoctadec-12(Z)-enoate [extracellular]
   Evidence: PMID 9831619, 5555776, 23104810

3458. Transport to Extracellular Space (MAR11973)
   fructose-1,6-bisphosphate [cytosol] ⇌ fructose-1,6-bisphosphate [extracellular]

3459. Transport of Cocaine (MAR11976)
   cocaine [extracellular] ⇌ cocaine [cytosol]

3460. Transport of Cocaine, Endoplasmic Reticulum (MAR11977)
   cocaine [cytosol] ⇌ cocaine [endoplasmic reticulum]

3461. Transport of 5-Amino-2-Oxopentanoic Acid, Peroxisome (MAR11980)
   5-amino-2-oxopentanoic acid [peroxisome] ⇌ 5-amino-2-oxopentanoic acid [cytosol]

3462. Transport of 5-Amino-2-Oxopentanoic Acid, Extracellular (MAR11979)
   5-amino-2-oxopentanoic acid [cytosol] ⇌ 5-amino-2-oxopentanoic acid [extracellular]

3463. Transport of Lanosterol, Endoplasmic Reticulum (MAR11981)
   lanosterol [endoplasmic reticulum] → lanosterol [cytosol]

3464. Transport of Lanosterol (MAR11972)
   lanosterol [cytosol] → lanosterol [extracellular]
   Evidence: PMID 10998465
   MetaNetX MNXR101014

3465. Dopamine 4-0-Sulfate Transport (Diffusion) (MAR12006)
   Dopamine 4-O-Sulphate [cytosol] → Dopamine 4-O-Sulphate [extracellular]
   Evidence: PMID 23826355

3466. Dopamine 4-O-Glucuronide Transport (MAR12008), EC 3.6.3.44
   ATP [cytosol] + H2O [cytosol] + Dopamine-4-O-Glucuronide [cytosol] → ADP [cytosol] + H+ [cytosol] + Pi [cytosol] + Dopamine-4-O-Glucuronide [extracellular]
   Genes: ABCC1

3467. Dopamine 3-O-Glucuronide Transport (MAR12010), EC 3.6.3.44
   ATP [cytosol] + H2O [cytosol] + Dopamine-3-O-Glucuronide [cytosol] → ADP [cytosol] + H+ [cytosol] + Pi [cytosol] + Dopamine-3-O-Glucuronide [extracellular]
   Genes: ABCC1
   Evidence: PMID 8640791

3468. Transport of 5-S-Glutathionyl-L-Dopa (MAR12013), EC 3.6.3.44
   5-S-glutathionyl-L-dopa [cytosol] + ATP [cytosol] + H2O [cytosol] → ADP [cytosol] + H+ [cytosol] + Pi [cytosol] + 5-S-glutathionyl-L-dopa [extracellular]
   Genes: RALBP1 or ABCC1
   Evidence: PMID 9164836

3469. Transport of 5-S-Cysteinyldopa (MAR12016)
   5-S-cysteinyldopa [cytosol] ⇌ 5-S-cysteinyldopa [extracellular]

3470. Transport of 4-S-Glutathionyl-5, 6-Dihydroxyindoline (MAR12025)
   ATP [cytosol] + H2O [cytosol] + 4-S-Glutathionyl-5,6-Dihydroxyindoline [cytosol] → ADP [cytosol] + H+ [cytosol] + Pi [cytosol] + 4-S-Glutathionyl-5,6-Dihydroxyindoline [extracellular]

3471. Transport of 5-S-Cysteinyldopamine (MAR12027)
   5-S-Cysteinyldopamine [cytosol] ⇌ 5-S-Cysteinyldopamine [extracellular]

3472. Transport of 5-S-Glutathionyl-Dopamine (MAR12029), EC 3.6.3.44
   5-S-glutathionyl-dopamine [cytosol] + ATP [cytosol] + H2O [cytosol] → ADP [cytosol] + H+ [cytosol] + Pi [cytosol] + 5-S-glutathionyl-dopamine [extracellular]
   Genes: RALBP1 or ABCC1

3473. Transport of 6, 7-Dihydroxy-1, 2, 3, 4-Tetrahydroisoquinoline (MAR12031)
   6,7-dihydroxy-1,2,3,4-tetrahydroisoquinoline [cytosol] ⇌ 6,7-dihydroxy-1,2,3,4-tetrahydroisoquinoline [extracellular]
   Evidence: PMID 8420138

3474. Transport of 6, 7-Dihydroxy-1, 2, 3, 4-Tetrahydroisoquinoline (MAR12033)
   1,2-dehydrosalsolinol [cytosol] ⇌ 1,2-dehydrosalsolinol [extracellular]
   Evidence: PMID 8420138

3475. Ganglioside Ga1 (Asialo Gm1) Endocytosis (MAR12045)
   GA1 [extracellular] → GA1 [lysosome]

3476. Lactosylceramide Endocytosis (MAR12048)
   Galactosyl Glucosyl Ceramide [extracellular] → Galactosyl Glucosyl Ceramide [Golgi apparatus]

3477. Lactosylceramide Endocytosis (MAR12049)
   Galactosyl Glucosyl Ceramide [extracellular] → Galactosyl Glucosyl Ceramide [lysosome]

3478. Ganglioside Gd3 Endocytosis (MAR12051)
   GD3 [extracellular] → GD3 [Golgi apparatus]

3479. Ganglioside Gd3 Endocytosis (MAR12052)
   GD3 [extracellular] → GD3 [lysosome]

3480. Transport of Gd3, Lysosomal (MAR12122)
   GD3 [lysosome] → GD3 [cytosol]

3481. Ganglioside Gm1 Endocytosis (MAR12058)
   Ganglioside Gm1 [extracellular] → Ganglioside Gm1 [lysosome]

3482. Ganglioside Gm2 Endocytosis (MAR12059)
   GM2 [extracellular] → GM2 [Golgi apparatus]

3483. Ganglioside Gm2 Endocytosis (MAR12060)
   GM2 [extracellular] → GM2 [lysosome]

3484. Omega Hydroxy Testosterone Transport (MAR12090)
   19-hydroxytestosterone [cytosol] ⇌ 19-hydroxytestosterone [endoplasmic reticulum]

3485. UDPgalactose Transport (Nuclear) (MAR12091)
   UDP-galactose [cytosol] → UDP-galactose [nucleus]

3486. UDPgalactose Transport, Endoplasmatic Reticulum (MAR12092)
   UDP-galactose [cytosol] → UDP-galactose [endoplasmic reticulum]

3487. Fatty Acid Intracellular Transport, Mitochondrial (MAR12093)
   (9Z,12Z,15Z,18Z)-tetracosatetraenoyl-CoA [cytosol] ⇌ (9Z,12Z,15Z,18Z)-tetracosatetraenoyl-CoA [mitochondria]

3488. Fatty Acid Intracellular Transport, Mitochondrial (MAR12094)
   (6Z,9Z,12Z,15Z,18Z)-tetracosapentaenoyl-CoA [cytosol] ⇌ (6Z,9Z,12Z,15Z,18Z)-tetracosapentaenoyl-CoA [mitochondria]

3489. Fatty Acid Intracellular Transport, Mitochondrial (MAR12095)
   (9Z,12Z,15Z,18Z,21Z)-tetracosapentaenoyl-CoA [cytosol] ⇌ (9Z,12Z,15Z,18Z,21Z)-tetracosapentaenoyl-CoA [mitochondria]

3490. Transport of 3, 4-Dihydroxyphenylethanol via Passive Diffusion (MAR12113)
   3,4-Dihydroxyphenylethanol [extracellular] ⇌ 3,4-Dihydroxyphenylethanol [cytosol]

3491. Galactocerebroside Intracellular Transport (MAR12115)
   D-galactosyl-N-acylsphingosine [cytosol] ⇌ D-galactosyl-N-acylsphingosine [endoplasmic reticulum]

3492. Galactocerebroside Intracellular Transport (MAR12116)
   D-galactosyl-N-acylsphingosine [cytosol] ⇌ D-galactosyl-N-acylsphingosine [nucleus]

3493. Ceramide Transport Protei (MAR12117)
   ceramide pool [cytosol] ⇌ ceramide pool [nucleus]

3494. Transport of Gd1A (MAR12118)
   GD1a [Golgi apparatus] → GD1a [cytosol]

3495. ADP/ATP Transporter, Golgi (MAR12120)
   ADP [Golgi apparatus] + ATP [cytosol] → ADP [cytosol] + ATP [Golgi apparatus]

3496. Transport of Gd1B (MAR12121)
   GD1b [cytosol] ⇌ GD1b [lysosome]

3497. Adenosine 3', 5'-Bisphosphate Lysosome Transport (MAR12124)
   PAP [lysosome] → PAP [cytosol]

3498. Glucuronidated bile acid excretion (CA-24G) (MAR12169)
   ATP [cytosol] + H2O [cytosol] + Cholic acid-24glucuronide, CA-24G [cytosol] → ADP [cytosol] + H+ [cytosol] + Pi [cytosol] + Cholic acid-24glucuronide, CA-24G [extracellular]
   Genes: ABCC2 or ABCC3 or ABCG2
   Evidence: PMID 10529008, 25210150

3499. Glucuronidated Compound Transport (CA-24G) (MAR12170)
   Cholic acid-24glucuronide, CA-24G [cytosol] ⇌ Cholic acid-24glucuronide, CA-24G [endoplasmic reticulum]

3500. Glucuronidated bile acid excretion (CDCA-24G) (MAR12176)
   ATP [cytosol] + H2O [cytosol] + Chenodeoxycholic acid-24glucuronide, CDCA-24G [cytosol] → ADP [cytosol] + H+ [cytosol] + Pi [cytosol] + Chenodeoxycholic acid-24glucuronide, CDCA-24G [extracellular]
   Genes: ABCC2 or ABCB11 or ABCC3 or ABCG2
   Evidence: PMID 10529008, 25210150

3501. Glucuronidated Compound Transport (CDCA-24G) (MAR12177)
   Chenodeoxycholic acid-24glucuronide, CDCA-24G [cytosol] ⇌ Chenodeoxycholic acid-24glucuronide, CDCA-24G [endoplasmic reticulum]

3502. Glucuronidated bile acid excretion (CDCA-3G) (MAR12180)
   ATP [cytosol] + H2O [cytosol] + Chenodeoxycholic acid-3glucuronide, CDCA-3G [cytosol] → ADP [cytosol] + H+ [cytosol] + Pi [cytosol] + Chenodeoxycholic acid-3glucuronide, CDCA-3G [extracellular]
   Genes: ABCC2 or ABCB11 or ABCC3 or ABCG2
   Evidence: PMID 10529008, 25210150

3503. Glucuronidated Compound Transport (CDCA-3G) (MAR12181)
   Chenodeoxycholic acid-3glucuronide, CDCA-3G [cytosol] ⇌ Chenodeoxycholic acid-3glucuronide, CDCA-3G [endoplasmic reticulum]

3504. Glucuronidated bile acid excretion (DCA-24g) (MAR12189)
   ATP [cytosol] + H2O [cytosol] + Deoxycholic acid-24glucuronide, CDA-24G [cytosol] → ADP [cytosol] + H+ [cytosol] + Pi [cytosol] + Deoxycholic acid-24glucuronide, CDA-24G [extracellular]
   Genes: ABCC2 or ABCB11 or ABCC3 or ABCG2
   Evidence: PMID 10529008, 25210150

3505. Glucuronidated Compound Transport (DCA-24g) (MAR12190)
   Deoxycholic acid-24glucuronide, CDA-24G [cytosol] ⇌ Deoxycholic acid-24glucuronide, CDA-24G [endoplasmic reticulum]